A KEGG organism pathway
Organism: Acinetobacter proteolyticus (Prokaryotes > Bacteria > other Gammaproteobacteria > Acinetobacter)
Genes are placed on KEGG's reference pathway by orthology. The organism may not use every step.
Only part of this genome's gene assignments is listed here. (part 1 of 2)

[Reaction sequence 1]
(1) Pyruvate <=> (S)-2-Acetolactate. (S)-2-Acetolactate + CO2 <=> 2 Pyruvate (R00226, EC 2.2.1.6). Catalysed by acetolactate synthase I/II/III large subunit: PY247_19440; acetolactate synthase I/III small subunit: ilvN (PY247_08665).
(2) (S)-2-Acetolactate <=> 3-Hydroxy-3-methyl-2-oxobutanoic acid (R05071, EC 1.1.1.86). Catalysed by ketol-acid reductoisomerase: ilvC (PY247_08670).
(3) 3-Hydroxy-3-methyl-2-oxobutanoic acid <=> (R)-2,3-Dihydroxy-3-methylbutanoate. (R)-2,3-Dihydroxy-3-methylbutanoate + NADP+ <=> 3-Hydroxy-3-methyl-2-oxobutanoic acid + NADPH + H+ (R04440, EC 1.1.1.86). Catalysed by ketol-acid reductoisomerase: ilvC.
* Alternative to steps 2-3: (S)-2-Acetolactate => (R)-2,3-Dihydroxy-3-methylbutanoate. (R)-2,3-Dihydroxy-3-methylbutanoate + NADP+ <=> (S)-2-Acetolactate + NADPH + H+ (R04439, EC 1.1.1.86). Catalysed by ketol-acid reductoisomerase: ilvC.
(4) (R)-2,3-Dihydroxy-3-methylbutanoate <=> 3-Methyl-2-oxobutanoic acid. (R)-2,3-Dihydroxy-3-methylbutanoate <=> 3-Methyl-2-oxobutanoic acid + H2O (R04441, EC 4.2.1.9). Catalysed by dihydroxy-acid dehydratase: ilvD (PY247_05785).
(5) 3-Methyl-2-oxobutanoic acid <=> L-Valine. L-Valine + 2-Oxoglutarate <=> 3-Methyl-2-oxobutanoic acid + L-Glutamate (R01214, EC 2.6.1.42). Catalysed by branched-chain amino acid aminotransferase: PY247_02125.
(6) New starting compound: 2-Oxobutanoate <=> (S)-2-Aceto-2-hydroxybutanoate. Pyruvate + 2-Oxobutanoate <=> (S)-2-Aceto-2-hydroxybutanoate + CO2 (R08648, EC 2.2.1.6). Catalysed by acetolactate synthase I/II/III large subunit: PY247_19440; acetolactate synthase I/III small subunit: ilvN.
(7) (S)-2-Aceto-2-hydroxybutanoate <=> (R)-3-Hydroxy-3-methyl-2-oxopentanoate (R05069, EC 1.1.1.86). Catalysed by ketol-acid reductoisomerase: ilvC.
(8) (R)-3-Hydroxy-3-methyl-2-oxopentanoate <=> (R)-2,3-Dihydroxy-3-methylpentanoate. (R)-2,3-Dihydroxy-3-methylpentanoate + NADP+ <=> (R)-3-Hydroxy-3-methyl-2-oxopentanoate + NADPH + H+ (R05068, EC 1.1.1.86). Catalysed by ketol-acid reductoisomerase: ilvC.
(9) (R)-2,3-Dihydroxy-3-methylpentanoate <=> (S)-3-Methyl-2-oxopentanoic acid. (R)-2,3-Dihydroxy-3-methylpentanoate <=> (S)-3-Methyl-2-oxopentanoic acid + H2O (R05070, EC 4.2.1.9). Catalysed by dihydroxy-acid dehydratase: ilvD.
(10) (S)-3-Methyl-2-oxopentanoic acid <=> L-Isoleucine. L-Isoleucine + 2-Oxoglutarate <=> (S)-3-Methyl-2-oxopentanoic acid + L-Glutamate (R02199, EC 2.6.1.42). Catalysed by branched-chain amino acid aminotransferase: PY247_02125.

[Reaction sequence 2]
(1) Chorismate <=> Anthranilate. Chorismate + Ammonia <=> Anthranilate + Pyruvate + H2O (R00985, EC 4.1.3.27). Catalysed by anthranilate synthase component I: trpE (PY247_03685); anthranilate synthase component II: PY247_21175. Alternatively: Chorismate + L-Glutamine <=> Anthranilate + Pyruvate + L-Glutamate (R00986, EC 4.1.3.27). Catalysed by anthranilate synthase component I: trpE; anthranilate synthase component II: PY247_21175.
(2) Anthranilate <=> N-(5-Phospho-D-ribosyl)anthranilate. N-(5-Phospho-D-ribosyl)anthranilate + Diphosphate <=> Anthranilate + 5-Phospho-alpha-D-ribose 1-diphosphate (R01073, EC 2.4.2.18). Catalysed by anthranilate phosphoribosyltransferase: trpD (PY247_21195).
(3) N-(5-Phospho-D-ribosyl)anthranilate <=> 1-(2-Carboxyphenylamino)-1-deoxy-D-ribulose 5-phosphate (R03509, EC 5.3.1.24). Catalysed by phosphoribosylanthranilate isomerase: PY247_01915.
(4) 1-(2-Carboxyphenylamino)-1-deoxy-D-ribulose 5-phosphate <=> Indoleglycerol phosphate. 1-(2-Carboxyphenylamino)-1-deoxy-D-ribulose 5-phosphate <=> Indoleglycerol phosphate + CO2 + H2O (R03508, EC 4.1.1.48). Catalysed by indole-3-glycerol phosphate synthase: trpC (PY247_21200).
(5) Indoleglycerol phosphate <=> L-Tryptophan. L-Serine + Indoleglycerol phosphate <=> L-Tryptophan + D-Glyceraldehyde 3-phosphate + H2O (R02722, EC 4.2.1.20). Catalysed by tryptophan synthase alpha chain: trpA (PY247_01870); tryptophan synthase beta chain: trpB (PY247_01910).

[Reaction sequence 3]
(1) L-Valine <=> 3-Methyl-2-oxobutanoic acid. Reaction R01214 (PY247_02125), as in step 5 of reaction sequence 1.
(2) 3-Methyl-2-oxobutanoic acid <=> 2-Dehydropantoate. 5,10-Methylenetetrahydrofolate + 3-Methyl-2-oxobutanoic acid + H2O <=> Tetrahydrofolate + 2-Dehydropantoate (R01226, EC 2.1.2.11). Catalysed by 3-methyl-2-oxobutanoate hydroxymethyltransferase: panB (PY247_09070).
(3) 2-Dehydropantoate <=> (R)-Pantoate. (R)-Pantoate + NADP+ <=> 2-Dehydropantoate + NADPH + H+ (R02472, EC 1.1.1.169). Catalysed by 2-dehydropantoate 2-reductase: PY247_16330.
(4) New starting compound: L-Aspartate <=> beta-Alanine. L-Aspartate <=> beta-Alanine + CO2 (R00489, EC 4.1.1.11). Catalysed by aspartate 1-decarboxylase: PY247_10285.
(5) (R)-Pantoate + beta-Alanine <=> Pantothenate. ATP + (R)-Pantoate + beta-Alanine <=> AMP + Diphosphate + Pantothenate (R02473, EC 6.3.2.1). Catalysed by pantoate--beta-alanine ligase: panC (PY247_09075).

[Reaction sequence 4]
(1) 3-Methyl-2-oxobutanoic acid + Acetyl-CoA <=> alpha-Isopropylmalate. alpha-Isopropylmalate + CoA <=> Acetyl-CoA + 3-Methyl-2-oxobutanoic acid + H2O (R01213, EC 2.3.3.13). Catalysed by 2-isopropylmalate synthase: leuA (PY247_08220).
(2) alpha-Isopropylmalate <=> (2R,3S)-3-Isopropylmalate. alpha-Isopropylmalate <=> 2-Isopropylmaleate + H2O (R03968, EC 4.2.1.33). Catalysed by 3-isopropylmalate/(R)-2-methylmalate dehydratase large subunit: leuC (PY247_02925); 3-isopropylmalate/(R)-2-methylmalate dehydratase small subunit: leuD (PY247_02920). Then: (2R,3S)-3-Isopropylmalate <=> 2-Isopropylmaleate + H2O (R04001, EC 4.2.1.33). Catalysed by 3-isopropylmalate/(R)-2-methylmalate dehydratase large subunit: leuC; 3-isopropylmalate/(R)-2-methylmalate dehydratase small subunit: leuD.
(3) (2R,3S)-3-Isopropylmalate => 4-Methyl-2-oxopentanoate. (2R,3S)-3-Isopropylmalate + NAD+ <=> (2S)-2-Isopropyl-3-oxosuccinate + NADH + H+ (R04426, EC 1.1.1.85). Catalysed by 3-isopropylmalate dehydrogenase: leuB (PY247_02910). Then: 4-Methyl-2-oxopentanoate + CO2 <=> (2S)-2-Isopropyl-3-oxosuccinate (R01652). Non-enzymatic.

[Reaction sequence 5]
(1) L-Serine <=> O-Acetyl-L-serine. L-Serine + Acetyl-CoA <=> O-Acetyl-L-serine + CoA (R00586, EC 2.3.1.30). Catalysed by serine O-acetyltransferase: PY247_12575, cysE (PY247_18960).
(2) O-Acetyl-L-serine + Hydrogen sulfide <=> L-Cysteine. O-Acetyl-L-serine + Hydrogen sulfide <=> L-Cysteine + Acetate (R00897, EC 2.5.1.47). Catalysed by cysteine synthase: cysK (PY247_04365).

[Reaction sequence 6 (genes listed for only part of it)]
(1) GTP <=> 2,5-Diamino-6-(5-phospho-D-ribosylamino)pyrimidin-4(3H)-one. GTP + 4 H2O <=> Formate + 2,5-Diamino-6-(5-phospho-D-ribosylamino)pyrimidin-4(3H)-one + 2 Orthophosphate (R00425, EC 3.5.4.25). Catalysed by GTP cyclohydrolase II: ribA (PY247_07650).
(2) 2,5-Diamino-6-(5-phospho-D-ribosylamino)pyrimidin-4(3H)-one <=> 5-Amino-6-(5'-phosphoribosylamino)uracil. 2,5-Diamino-6-(5-phospho-D-ribosylamino)pyrimidin-4(3H)-one + H2O <=> 5-Amino-6-(5'-phosphoribosylamino)uracil + Ammonia (R03459, EC 3.5.4.26). Catalysed by diaminohydroxyphosphoribosylaminopyrimidine deaminase / 5-amino-6-(5-phosphoribosylamino)uracil reductase: ribD (PY247_03915).
(3) 5-Amino-6-(5'-phosphoribosylamino)uracil <=> 5-Amino-6-(5'-phospho-D-ribitylamino)uracil. 5-Amino-6-(5'-phospho-D-ribitylamino)uracil + NADP+ <=> 5-Amino-6-(5'-phosphoribosylamino)uracil + NADPH + H+ (R03458, EC 1.1.1.193). Catalysed by diaminohydroxyphosphoribosylaminopyrimidine deaminase / 5-amino-6-(5-phosphoribosylamino)uracil reductase: ribD.
(4) 5-Amino-6-(5'-phospho-D-ribitylamino)uracil <=> 5-Amino-6-(1-D-ribitylamino)uracil. Reaction R07280.
(5) New starting compound: D-Ribulose 5-phosphate <=> L-3,4-Dihydroxybutan-2-one 4-phosphate. D-Ribulose 5-phosphate <=> L-3,4-Dihydroxybutan-2-one 4-phosphate + Formate (R07281, EC 4.1.99.12). Catalysed by 3,4-dihydroxy 2-butanone 4-phosphate synthase: ribB (PY247_10265).
(6) 5-Amino-6-(1-D-ribitylamino)uracil + L-3,4-Dihydroxybutan-2-one 4-phosphate <=> 6,7-Dimethyl-8-(D-ribityl)lumazine. 5-Amino-6-(1-D-ribitylamino)uracil + L-3,4-Dihydroxybutan-2-one 4-phosphate <=> 6,7-Dimethyl-8-(D-ribityl)lumazine + 2 H2O + Orthophosphate (R04457, EC 2.5.1.78). Catalysed by 6,7-dimethyl-8-ribityllumazine synthase: ribE (PY247_06020).
(7) 6,7-Dimethyl-8-(D-ribityl)lumazine <=> Riboflavin. 2 6,7-Dimethyl-8-(D-ribityl)lumazine <=> Riboflavin + 5-Amino-6-(1-D-ribitylamino)uracil (R00066, EC 2.5.1.9). Catalysed by riboflavin synthase: PY247_03900.
(8) Riboflavin <=> FMN. ATP + Riboflavin <=> ADP + FMN (R00549, EC 2.7.1.26). Catalysed by riboflavin kinase / FMN adenylyltransferase: ribF (PY247_05400).
(9) FMN <=> FAD. ATP + FMN <=> Diphosphate + FAD (R00161, EC 2.7.7.2). Catalysed by riboflavin kinase / FMN adenylyltransferase: ribF.

[Reaction sequence 7 (genes listed for only part of it)]
(1) 5-Phospho-alpha-D-ribose 1-diphosphate <=> 1-(5-Phospho-D-ribosyl)-ATP. 1-(5-Phospho-D-ribosyl)-ATP + Diphosphate <=> ATP + 5-Phospho-alpha-D-ribose 1-diphosphate (R01071, EC 2.4.2.17). Catalysed by ATP phosphoribosyltransferase: hisG (PY247_09345).
(2) 1-(5-Phospho-D-ribosyl)-ATP <=> Phosphoribosyl-AMP. Reaction R04035.
(3) Phosphoribosyl-AMP <=> 5-(5-Phospho-D-ribosylaminoformimino)-1-(5-phosphoribosyl)-imidazole-4-carboxamide. Phosphoribosyl-AMP + H2O <=> 5-(5-Phospho-D-ribosylaminoformimino)-1-(5-phosphoribosyl)-imidazole-4-carboxamide (R04037, EC 3.5.4.19). Catalysed by phosphoribosyl-AMP cyclohydrolase: hisI (PY247_16780).
(4) 5-(5-Phospho-D-ribosylaminoformimino)-1-(5-phosphoribosyl)-imidazole-4-carboxamide <=> N-(5'-Phospho-D-1'-ribulosylformimino)-5-amino-1-(5''-phospho-D-ribosyl)-4-imidazolecarboxamide (R04640, EC 5.3.1.16). Catalysed by phosphoribosylformimino-5-aminoimidazole carboxamide ribotide isomerase: hisA (PY247_06820).
(5) N-(5'-Phospho-D-1'-ribulosylformimino)-5-amino-1-(5''-phospho-D-ribosyl)-4-imidazolecarboxamide <=> D-erythro-1-(Imidazol-4-yl)glycerol 3-phosphate. N-(5'-Phospho-D-1'-ribulosylformimino)-5-amino-1-(5''-phospho-D-ribosyl)-4-imidazolecarboxamide + L-Glutamine <=> D-erythro-1-(Imidazol-4-yl)glycerol 3-phosphate + 1-(5'-Phosphoribosyl)-5-amino-4-imidazolecarboxamide + L-Glutamate (R04558, EC 4.3.2.10). Catalysed by imidazole glycerol-phosphate synthase subunit HisF: hisF (PY247_06775).
(6) D-erythro-1-(Imidazol-4-yl)glycerol 3-phosphate <=> 3-(Imidazol-4-yl)-2-oxopropyl phosphate. D-erythro-1-(Imidazol-4-yl)glycerol 3-phosphate <=> 3-(Imidazol-4-yl)-2-oxopropyl phosphate + H2O (R03457, EC 4.2.1.19). Catalysed by imidazoleglycerol-phosphate dehydratase: hisB (PY247_06840).
(7) 3-(Imidazol-4-yl)-2-oxopropyl phosphate <=> L-Histidinol phosphate. L-Histidinol phosphate + 2-Oxoglutarate <=> 3-(Imidazol-4-yl)-2-oxopropyl phosphate + L-Glutamate (R03243, EC 2.6.1.9). Catalysed by histidinol-phosphate aminotransferase: hisC (PY247_09360).
(8) L-Histidinol phosphate <=> L-Histidinol. L-Histidinol phosphate + H2O <=> L-Histidinol + Orthophosphate (R03013, EC 3.1.3.15). Catalysed by histidinol-phosphatase: PY247_17845; histidinol-phosphatase: PY247_02955.
(9) L-Histidinol <=> L-Histidinal. Reaction R03012.
(10) L-Histidinal <=> L-Histidine. Reaction R01163.

[Reaction sequence 8 (genes listed for only part of it)]
(1) D-Glyceraldehyde 3-phosphate + Pyruvate <=> 1-Deoxy-D-xylulose 5-phosphate. Pyruvate + D-Glyceraldehyde 3-phosphate <=> 1-Deoxy-D-xylulose 5-phosphate + CO2 (R05636, EC 2.2.1.7). Catalysed by 1-deoxy-D-xylulose-5-phosphate synthase: dxs (PY247_07655).
(2) 1-Deoxy-D-xylulose 5-phosphate <=> 2-C-Methyl-D-erythritol 4-phosphate. 2-C-Methyl-D-erythritol 4-phosphate + NADP+ <=> 1-Deoxy-D-xylulose 5-phosphate + NADPH + H+ (R05688, EC 1.1.1.267). Catalysed by 1-deoxy-D-xylulose-5-phosphate reductoisomerase: ispC (PY247_17440).
(3) 2-C-Methyl-D-erythritol 4-phosphate <=> 4-(Cytidine 5'-diphospho)-2-C-methyl-D-erythritol. 2-C-Methyl-D-erythritol 4-phosphate + CTP <=> 4-(Cytidine 5'-diphospho)-2-C-methyl-D-erythritol + Diphosphate (R05633, EC 2.7.7.60). Catalysed by 2-C-methyl-D-erythritol 4-phosphate cytidylyltransferase: ispD (PY247_15895).
(4) 4-(Cytidine 5'-diphospho)-2-C-methyl-D-erythritol <=> 2-Phospho-4-(cytidine 5'-diphospho)-2-C-methyl-D-erythritol. Reaction R05634.
(5) 2-Phospho-4-(cytidine 5'-diphospho)-2-C-methyl-D-erythritol <=> 2-C-Methyl-D-erythritol 2,4-cyclodiphosphate. 2-Phospho-4-(cytidine 5'-diphospho)-2-C-methyl-D-erythritol <=> 2-C-Methyl-D-erythritol 2,4-cyclodiphosphate + CMP (R05637, EC 4.6.1.12). Catalysed by 2-C-methyl-D-erythritol 2,4-cyclodiphosphate synthase: ispF (PY247_17495).
(6) 2-C-Methyl-D-erythritol 2,4-cyclodiphosphate <=> 1-Hydroxy-2-methyl-2-butenyl 4-diphosphate. 2-C-Methyl-D-erythritol 2,4-cyclodiphosphate + 2 Reduced ferredoxin <=> 1-Hydroxy-2-methyl-2-butenyl 4-diphosphate + H2O + 2 Oxidized ferredoxin (R08689, EC 1.17.7.1). Catalysed by (E)-4-hydroxy-3-methylbut-2-enyl-diphosphate synthase: ispG (PY247_02320). Alternatively: 1-Hydroxy-2-methyl-2-butenyl 4-diphosphate + H2O + Oxidized flavodoxin <=> 2-C-Methyl-D-erythritol 2,4-cyclodiphosphate + Reduced flavodoxin (R10859, EC 1.17.7.3). Catalysed by (E)-4-hydroxy-3-methylbut-2-enyl-diphosphate synthase: ispG.
(7) 1-Hydroxy-2-methyl-2-butenyl 4-diphosphate <=> Isopentenyl diphosphate. 1-Hydroxy-2-methyl-2-butenyl 4-diphosphate + 2 Reduced ferredoxin + 2 H+ <=> Isopentenyl diphosphate + 2 Oxidized ferredoxin + H2O (R05884, EC 1.17.7.4). Catalysed by 4-hydroxy-3-methylbut-2-en-1-yl diphosphate reductase: ispH (PY247_07290).
(8) Isopentenyl diphosphate <=> Dimethylallyl diphosphate. Reaction R01123.

[Reaction sequence 9 (genes listed for only part of it)]
(1) Phosphoenolpyruvate + D-Erythrose 4-phosphate <=> 2-Dehydro-3-deoxy-D-arabino-heptonate 7-phosphate. Phosphoenolpyruvate + D-Erythrose 4-phosphate + H2O <=> 2-Dehydro-3-deoxy-D-arabino-heptonate 7-phosphate + Orthophosphate (R01826, EC 2.5.1.54). Catalysed by 3-deoxy-7-phosphoheptulonate synthase: PY247_15835, PY247_17150.
(2) 2-Dehydro-3-deoxy-D-arabino-heptonate 7-phosphate <=> 3-Dehydroquinate. 2-Dehydro-3-deoxy-D-arabino-heptonate 7-phosphate <=> 3-Dehydroquinate + Orthophosphate (R03083, EC 4.2.3.4). Catalysed by 3-dehydroquinate synthase: aroB (PY247_07130).
(3) 3-Dehydroquinate <=> 3-Dehydroshikimate. 3-Dehydroquinate <=> 3-Dehydroshikimate + H2O (R03084, EC 4.2.1.10). Catalysed by 3-dehydroquinate dehydratase II: aroQ (PY247_17795).
(4) 3-Dehydroshikimate <=> Shikimate. Shikimate + NADP+ <=> 3-Dehydroshikimate + NADPH + H+ (R02413, EC 1.1.1.25). Catalysed by shikimate dehydrogenase: aroE (PY247_07630).
(5) Shikimate <=> Shikimate 3-phosphate. ATP + Shikimate <=> ADP + Shikimate 3-phosphate (R02412, EC 2.7.1.71). Catalysed by shikimate kinase: aroK (PY247_07125).
(6) Shikimate 3-phosphate <=> 5-O-(1-Carboxyvinyl)-3-phosphoshikimate. Reaction R03460.
(7) 5-O-(1-Carboxyvinyl)-3-phosphoshikimate <=> Chorismate. 5-O-(1-Carboxyvinyl)-3-phosphoshikimate <=> Chorismate + Orthophosphate (R01714, EC 4.2.3.5). Catalysed by chorismate synthase: aroC (PY247_16945).

[Reaction sequence 10 (genes listed for only part of it)]
(1) L-Glutamate <=> L-Glutamyl-tRNA(Glu). tRNA(Glu) + L-Glutamate + ATP <=> L-Glutamyl-tRNA(Glu) + Diphosphate + AMP (R05578, EC 6.1.1.17). Catalysed by glutamyl-tRNA synthetase: gltX (PY247_07045).
(2) L-Glutamyl-tRNA(Glu) <=> (S)-4-Amino-5-oxopentanoate. L-Glutamyl-tRNA(Glu) + NADPH + H+ <=> (S)-4-Amino-5-oxopentanoate + tRNA(Glu) + NADP+ (R04109, EC 1.2.1.70). Catalysed by glutamyl-tRNA reductase: hemA (PY247_10350).
(3) (S)-4-Amino-5-oxopentanoate <=> 5-Aminolevulinate. Reaction R02272.
(4) 5-Aminolevulinate <=> Porphobilinogen. 2 5-Aminolevulinate <=> Porphobilinogen + 2 H2O (R00036, EC 4.2.1.24). Catalysed by porphobilinogen synthase: hemB (PY247_11070).
(5) Porphobilinogen <=> Hydroxymethylbilane. Reaction R00084.
(6) Hydroxymethylbilane <=> Uroporphyrinogen III. Reaction R03165.
(7) Uroporphyrinogen III <=> Coproporphyrinogen III. Uroporphyrinogen III <=> Coproporphyrinogen III + 4 CO2 (R03197, EC 4.1.1.37). Catalysed by uroporphyrinogen decarboxylase: hemE (PY247_21245).
(8) Coproporphyrinogen III <=> Protoporphyrinogen IX. Coproporphyrinogen III + Oxygen <=> Protoporphyrinogen IX + 2 CO2 + 2 H2O (R03220, EC 1.3.3.3). Catalysed by coproporphyrinogen III oxidase: hemF (PY247_07645).
(9) Protoporphyrinogen IX => Protoporphyrin. Protoporphyrinogen IX + 3 Acceptor <=> Protoporphyrin + 3 Reduced acceptor (R12605, EC 1.3.99.-). Catalysed by protoporphyrinogen IX oxidase: hemJ (PY247_10835).
(10) Protoporphyrin <=> Heme. Protoporphyrin + Fe2+ <=> Heme + 2 H+ (R00310, EC 4.98.1.1). Catalysed by protoporphyrin/coproporphyrin ferrochelatase: hemH (PY247_03135).

[Reaction sequence 11 (genes listed for only part of it)]
(1) Acetyl-CoA + Oxaloacetate <=> Citrate. Citrate + CoA <=> Acetyl-CoA + H2O + Oxaloacetate (R00351, EC 2.3.3.1). Catalysed by citrate synthase: gltA (PY247_00890).
(2) Citrate <=> cis-Aconitate. Citrate <=> cis-Aconitate + H2O (R01325, EC 4.2.1.3). Catalysed by aconitate hydratase 2 / 2-methylisocitrate dehydratase: PY247_14965.
(3) cis-Aconitate <=> Isocitrate. Isocitrate <=> cis-Aconitate + H2O (R01900, EC 4.2.1.3). Catalysed by aconitate hydratase 2 / 2-methylisocitrate dehydratase: PY247_14965.
(4) Isocitrate <=> Glyoxylate. Isocitrate <=> Succinate + Glyoxylate (R00479, EC 4.1.3.1). Catalysed by isocitrate/methylisocitrate lyase: PY247_20945.
(5) Acetyl-CoA + Glyoxylate => (S)-Malate. Reaction R00472 or R00473 then R10612.
(6) (S)-Malate <=> Oxaloacetate. (S)-Malate + NAD+ <=> Oxaloacetate + NADH + H+ (R00342, EC 1.1.1.37). Catalysed by malate dehydrogenase: PY247_02575.

[Reaction sequence 12 (genes listed for only part of it)]
(1) L-Glutamyl-tRNA(Glu) <=> (S)-4-Amino-5-oxopentanoate. Reaction R04109 (hemA), as in step 2 of reaction sequence 10.
(2) (S)-4-Amino-5-oxopentanoate <=> 5-Aminolevulinate. Reaction R02272.
(3) 5-Aminolevulinate <=> Porphobilinogen. Reaction R00036 (hemB), as in step 4 of reaction sequence 10.
(4) Porphobilinogen <=> Hydroxymethylbilane. Reaction R00084.
(5) Hydroxymethylbilane <=> Uroporphyrinogen III. Reaction R03165.
(6) Uroporphyrinogen III <=> Precorrin 2. 2 S-Adenosyl-L-methionine + Uroporphyrinogen III <=> 2 S-Adenosyl-L-homocysteine + Precorrin 2 (R03194, EC 2.1.1.107). Catalysed by uroporphyrin-III C-methyltransferase / precorrin-2 dehydrogenase / sirohydrochlorin ferrochelatase: cysG (PY247_01000).
(7) Precorrin 2 <=> Sirohydrochlorin. Precorrin 2 + NAD+ <=> Sirohydrochlorin + NADH + H+ (R03947, EC 1.3.1.76). Catalysed by uroporphyrin-III C-methyltransferase / precorrin-2 dehydrogenase / sirohydrochlorin ferrochelatase: cysG.
(8) Sirohydrochlorin <=> Siroheme. Siroheme + 2 H+ <=> Fe2+ + Sirohydrochlorin (R02864, EC 4.99.1.4). Catalysed by uroporphyrin-III C-methyltransferase / precorrin-2 dehydrogenase / sirohydrochlorin ferrochelatase: cysG.

[Reaction sequence 13 (genes listed for only part of it)]
(1) L-Aspartate <=> 4-Phospho-L-aspartate. Reaction R00480.
(2) 4-Phospho-L-aspartate <=> L-Aspartate 4-semialdehyde. L-Aspartate 4-semialdehyde + Orthophosphate + NADP+ <=> 4-Phospho-L-aspartate + NADPH + H+ (R02291, EC 1.2.1.11). Catalysed by aspartate-semialdehyde dehydrogenase: asd (PY247_02865).
(3) L-Aspartate 4-semialdehyde <=> (2S,4S)-4-Hydroxy-2,3,4,5-tetrahydrodipicolinate. L-Aspartate 4-semialdehyde + Pyruvate <=> (2S,4S)-4-Hydroxy-2,3,4,5-tetrahydrodipicolinate + H2O (R10147, EC 4.3.3.7). Catalysed by 4-hydroxy-tetrahydrodipicolinate synthase: dapA (PY247_05975), PY247_11815.
(4) (2S,4S)-4-Hydroxy-2,3,4,5-tetrahydrodipicolinate <=> 2,3,4,5-Tetrahydrodipicolinate. Reaction R04198 or R04199.
(5) 2,3,4,5-Tetrahydrodipicolinate <=> LL-2,6-Diaminoheptanedioate. Reaction R07613.
(6) LL-2,6-Diaminoheptanedioate <=> meso-2,6-Diaminoheptanedioate (R02735, EC 5.1.1.7). Catalysed by diaminopimelate epimerase: dapF (PY247_12720).
(7) meso-2,6-Diaminoheptanedioate <=> L-Lysine. meso-2,6-Diaminoheptanedioate <=> L-Lysine + CO2 (R00451, EC 4.1.1.20). Catalysed by diaminopimelate decarboxylase: lysA (PY247_12715).

[Reaction sequence 14 (genes listed for only part of it)]
(1) Ammonia <=> L-Glutamine. ATP + L-Glutamate + Ammonia <=> ADP + Orthophosphate + L-Glutamine (R00253, EC 6.3.1.2). Catalysed by glutamine synthetase: glnA (PY247_21170).
(2) L-Glutamine <=> Carbamoyl phosphate. 2 ATP + L-Glutamine + HCO3- + H2O <=> 2 ADP + Orthophosphate + L-Glutamate + Carbamoyl phosphate (R00575, EC 6.3.5.5). Catalysed by carbamoyl-phosphate synthase large subunit: carB (PY247_00755); carbamoyl-phosphate synthase small subunit: carA (PY247_00750).
(3) Carbamoyl phosphate <=> L-Citrulline. Carbamoyl phosphate + L-Ornithine <=> Orthophosphate + L-Citrulline (R01398, EC 2.1.3.3). Catalysed by ornithine carbamoyltransferase: argF (PY247_17485).
(4) L-Citrulline <=> N-(L-Arginino)succinate. ATP + L-Citrulline + L-Aspartate <=> AMP + Diphosphate + N-(L-Arginino)succinate (R01954, EC 6.3.4.5). Catalysed by argininosuccinate synthase: argG (PY247_20170).
(5) N-(L-Arginino)succinate <=> L-Arginine. Reaction R01086.
(6) L-Arginine <=> CO2 + Ammonia. Reaction R13308.

[Reaction sequence 15 (genes listed for only part of it)]
(1) L-Aspartate <=> 4-Phospho-L-aspartate. Reaction R00480.
(2) 4-Phospho-L-aspartate <=> L-Aspartate 4-semialdehyde. Reaction R02291 (asd), as in step 2 of reaction sequence 13.
(3) L-Aspartate 4-semialdehyde <=> L-Homoserine. Reaction R01773 or R01775.
(4) L-Homoserine <=> O-Phospho-L-homoserine. ATP + L-Homoserine <=> ADP + O-Phospho-L-homoserine (R01771, EC 2.7.1.39). Catalysed by phosphoserine / homoserine phosphotransferase: thrH (PY247_01335).
(5) O-Phospho-L-homoserine <=> L-Threonine. O-Phospho-L-homoserine + H2O <=> L-Threonine + Orthophosphate (R01466, EC 4.2.3.1). Catalysed by threonine synthase: thrC (PY247_03840).

[Reaction sequence 16 (genes listed for only part of it)]
(1) D-Glucose 1-phosphate <=> dTDP-glucose. dTTP + D-Glucose 1-phosphate <=> Diphosphate + dTDP-glucose (R02328, EC 2.7.7.24). Catalysed by glucose-1-phosphate thymidylyltransferase: rfbA (PY247_05220).
(2) dTDP-glucose <=> dTDP-4-oxo-6-deoxy-D-glucose. dTDP-glucose <=> dTDP-4-oxo-6-deoxy-D-glucose + H2O (R06513, EC 4.2.1.46). Catalysed by dTDP-glucose 4,6-dehydratase: rfbB (PY247_05230).
(3) dTDP-4-oxo-6-deoxy-D-glucose <=> dTDP-4-dehydro-beta-L-rhamnose (R06514, EC 5.1.3.13). Catalysed by dTDP-4-dehydrorhamnose 3,5-epimerase: rfbC (PY247_05215).
(4) dTDP-4-dehydro-beta-L-rhamnose <=> dTDP-L-rhamnose. Reaction R02777.

[Reaction sequence 17 (genes listed for only part of it)]
(1) Dimethylallyl diphosphate + Isopentenyl diphosphate <=> Geranyl diphosphate. Dimethylallyl diphosphate + Isopentenyl diphosphate <=> Diphosphate + Geranyl diphosphate (R01658, EC 2.5.1.1). Catalysed by farnesyl diphosphate synthase: PY247_01235.
(2) Geranyl diphosphate + Isopentenyl diphosphate <=> trans,trans-Farnesyl diphosphate. Geranyl diphosphate + Isopentenyl diphosphate <=> Diphosphate + trans,trans-Farnesyl diphosphate (R02003, EC 2.5.1.10). Catalysed by farnesyl diphosphate synthase: PY247_01235.
(3) trans,trans-Farnesyl diphosphate + Isopentenyl diphosphate <=> Geranylgeranyl diphosphate. Reaction R02061.

[Further reactions]
* 3-Oxo-OPC8-CoA <=> OPC6-CoA. OPC6-CoA + Acetyl-CoA <=> CoA + 3-Oxo-OPC8-CoA (R07891, EC 2.3.1.16). Catalysed by acetyl-CoA acyltransferase: fadA (PY247_03520).
* 3-Oxo-OPC6-CoA <=> OPC4-CoA. OPC4-CoA + Acetyl-CoA <=> CoA + 3-Oxo-OPC6-CoA (R07895, EC 2.3.1.16). Catalysed by acetyl-CoA acyltransferase: fadA.
* 3-Oxo-OPC4-CoA <=> (+)-7-Isojasmonic acid CoA. (+)-7-Isojasmonic acid CoA + Acetyl-CoA <=> CoA + 3-Oxo-OPC4-CoA (R07899, EC 2.3.1.16). Catalysed by acetyl-CoA acyltransferase: fadA.
* Acetyl-CoA <=> Acetoacetyl-CoA. 2 Acetyl-CoA <=> CoA + Acetoacetyl-CoA (R00238, EC 2.3.1.16, 2.3.1.9). Catalysed by acetyl-CoA C-acetyltransferase: PY247_01725, PY247_19120; acetyl-CoA acyltransferase: fadA.
* 2-Phosphoglycolate <=> Glycolate. 2-Phosphoglycolate + H2O <=> Glycolate + Orthophosphate (R01334, EC 3.1.3.18). Catalysed by phosphoglycolate phosphatase: PY247_03010, PY247_03690, PY247_10260.
* Hydrogen peroxide <=> Oxygen. 2 Hydrogen peroxide <=> Oxygen + 2 H2O (R00009, EC 1.11.1.6). Catalysed by catalase: PY247_02975, PY247_06055.
* Glycine <=> L-Serine. 5,10-Methylenetetrahydrofolate + Glycine + H2O <=> Tetrahydrofolate + L-Serine (R00945, EC 2.1.2.1). Catalysed by glycine hydroxymethyltransferase: PY247_14740.
* Hydroxypyruvate <=> D-Glycerate. D-Glycerate + NAD+ <=> Hydroxypyruvate + NADH + H+ (R01388, EC 1.1.1.81). Catalysed by glyoxylate/hydroxypyruvate/2-ketogluconate reductase: PY247_20615.
* Hydroxypyruvate <=> D-Glycerate. D-Glycerate + NADP+ <=> Hydroxypyruvate + NADPH + H+ (R01392, EC 1.1.1.79, 1.1.1.81). Catalysed by glyoxylate/hydroxypyruvate/2-ketogluconate reductase: PY247_20615.
* Glycine <=> Ammonia. Glycine + Tetrahydrofolate + NAD+ <=> 5,10-Methylenetetrahydrofolate + Ammonia + CO2 + NADH + H+ (R01221, EC 1.4.1.27). Catalysed by dihydrolipoyl dehydrogenase: lpdA (PY247_00850); glycine cleavage system H protein: gcvH (PY247_18520).
* 2-Polyprenylphenol <=> 2-Polyprenyl-6-hydroxyphenol. 2-Polyprenylphenol + NADPH + H+ + Oxygen <=> 2-Polyprenyl-6-hydroxyphenol + NADP+ + H2O (R08768, EC 1.14.13.240). Catalysed by 2-polyprenylphenol 6-hydroxylase: PY247_21360.
* 2-Polyprenyl-6-methoxyphenol <=> 2-Methoxy-6-all-trans-polyprenyl-1,4-benzoquinol. 2-Polyprenyl-6-methoxyphenol + Oxygen <=> 2-Methoxy-6-all-trans-polyprenyl-1,4-benzoquinol + H2O (R12658, EC 1.14.13.-). Catalysed by 2-octaprenyl-6-methoxyphenol hydroxylase: ubiH (PY247_21365).
* 5-Methoxy-2-methyl-3-(all-trans-polyprenyl)benzene-1,4-diol <=> 3-Demethylubiquinol. 5-Methoxy-2-methyl-3-(all-trans-polyprenyl)benzene-1,4-diol + Reduced acceptor + Oxygen <=> 3-Demethylubiquinol + Acceptor + H2O (R12067, EC 1.14.99.60). Catalysed by 3-demethoxyubiquinol 3-hydroxylase: coq7 (PY247_14905).
* D-Mannose 6-phosphate <=> D-Mannose 1-phosphate (R01818, EC 5.4.2.8). Catalysed by phosphomannomutase / phosphoglucomutase: PY247_10955.

This pathway is Biosynthesis of secondary metabolites - Acinetobacter proteolyticus.
KEGG pathway aprl01110
Class: Pathway map
